Heavy Metal Tolerance in an organism or community that the file does not name
Subsystem of model_1 (rafaefarrukh/BSc_Thesis), a genome-scale metabolic model of an organism or community that the file does not name. It holds 4 reactions and 1 gene.
The model file names no subsystems; reactions are grouped by the subsystem or pathway that their identifiers have in BiGG, VMH, KEGG or MetaCyc, so a group may be only a fragment of its pathway.

1. Cadmium  Cd2  transport out via proton antiport  cytosolexternal (CD2t5)
   Cadmium [cytosol] + H+ [periplasm] => Cadmium [extracellular space] + H+ [cytosol]
   Genes: BHNFPM_01789

2. Cadmium  Cd2  transport out via proton antiport  periplasmexternal (CD2t6)
   Cadmium [periplasm] + H+ [periplasm] => Cadmium [extracellular space] + H+ [cytosol]
   Genes: BHNFPM_01789

3. Zinc  Zn2  transport out via proton antiport  cytosolexternal (ZN2t5)
   H+ [periplasm] + Zinc [cytosol] => H+ [cytosol] + Zinc [extracellular space]
   Genes: BHNFPM_01789

4. Zinc  Zn2  transport out via proton antiport  periplasmexternal (ZN2t6)
   H+ [periplasm] + Zinc [periplasm] => H+ [cytosol] + Zinc [extracellular space]
   Genes: BHNFPM_01789